Carbon fixation pathways in prokaryotes - Brucella suis VBI22
KEGG pathway bsv00720
Organism: Brucella suis VBI22 (Prokaryotes > Bacteria > Alphaproteobacteria > Brucella)
Genes are placed on KEGG's reference pathway by orthology. The organism may not use every step.
Class: Metabolism > Energy metabolism

Reductive citrate cycle (Arnon-Buchanan cycle) (module M00173, partly present)
1) Acetyl-CoA => Pyruvate. Reaction R01196 or R10866. No gene is listed for this step.
2) Pyruvate => Phosphoenolpyruvate. ATP + Pyruvate + Orthophosphate <=> AMP + Phosphoenolpyruvate + Diphosphate (R00206, EC 2.7.9.1). Catalysed by pyruvate, orthophosphate dikinase: ppdK (BSVBI22_A0501).
3) Phosphoenolpyruvate => Oxaloacetate. Reaction R00345. No gene is listed for this step.
Alternative to steps 2-3: Pyruvate => Oxaloacetate. ATP + Pyruvate + HCO3- <=> ADP + Orthophosphate + Oxaloacetate (R00344, EC 6.4.1.1). Catalysed by pyruvate carboxylase: pyc (BSVBI22_A1777).
4) Oxaloacetate => (S)-Malate. (S)-Malate + NAD+ <=> Oxaloacetate + NADH + H+ (R00342, EC 1.1.1.37). Catalysed by malate dehydrogenase: mdh (BSVBI22_A1923).
5) (S)-Malate <=> Fumarate. (S)-Malate <=> Fumarate + H2O (R01082, EC 4.2.1.2). Catalysed by fumarate hydratase, class I: fumB (BSVBI22_A0957); fumarate hydratase, class II: fumC (BSVBI22_B0188).
6) Fumarate <=> Succinate. Quinone + Succinate <=> Hydroquinone + Fumarate (R02164, EC 1.3.5.1). Catalysed by succinate dehydrogenase flavoprotein subunit: sdhA (BSVBI22_A1898); succinate dehydrogenase iron-sulfur subunit: sdhB (BSVBI22_A1897); succinate dehydrogenase cytochrome b subunit: sdhC (BSVBI22_A1900); succinate dehydrogenase membrane anchor subunit: BSVBI22_A1899.
7) Succinate => Succinyl-CoA. ATP + Succinate + CoA <=> ADP + Orthophosphate + Succinyl-CoA (R00405, EC 6.2.1.5). Catalysed by succinyl-CoA synthetase alpha subunit: sucD (BSVBI22_A1921); succinyl-CoA synthetase beta subunit: sucC (BSVBI22_A1922).
8) Succinyl-CoA => 2-Oxoglutarate. Reaction R01197. No gene is listed for this step.
9) 2-Oxoglutarate => Isocitrate. Isocitrate + NADP+ <=> 2-Oxoglutarate + CO2 + NADPH + H+ (R00267, EC 1.1.1.42). Catalysed by isocitrate dehydrogenase: BSVBI22_A1195.
10) Isocitrate => cis-Aconitate. Isocitrate <=> cis-Aconitate + H2O (R01900, EC 4.2.1.3). Catalysed by aconitate hydratase: acnA (BSVBI22_A0093).
11) cis-Aconitate => Citrate. Citrate <=> cis-Aconitate + H2O (R01325, EC 4.2.1.3). Catalysed by aconitate hydratase: acnA.
12) Citrate => (3S)-Citryl-CoA. Reaction R01322. No gene is listed for this step.
13) (3S)-Citryl-CoA => Oxaloacetate + Acetyl-CoA. Reaction R00354. No gene is listed for this step.

Further reactions
Acetyl-CoA => Malonyl-CoA. ATP + Acetyl-CoA + HCO3- <=> ADP + Orthophosphate + Malonyl-CoA (R00742, EC 6.4.1.2). Catalysed by acetyl-CoA carboxylase, biotin carboxylase subunit: accC (BSVBI22_A0902); acetyl-CoA carboxylase carboxyl transferase subunit alpha: accA (BSVBI22_A2028); acetyl-CoA carboxylase carboxyl transferase subunit beta: accD (BSVBI22_A2103); acetyl-CoA carboxylase biotin carboxyl carrier protein: accB (BSVBI22_A0903).
(S)-Methylmalonyl-CoA => (R)-Methylmalonyl-CoA. (R)-Methylmalonyl-CoA <=> (S)-Methylmalonyl-CoA (R02765, EC 5.1.99.1). Catalysed by methylmalonyl-CoA/ethylmalonyl-CoA epimerase: BSVBI22_A0814.
(R)-Methylmalonyl-CoA <=> Succinyl-CoA (R00833, EC 5.4.99.2). Catalysed by methylmalonyl-CoA mutase: bhbA (BSVBI22_A1186).
3-Methylfumaryl-CoA => (3S)-Citramalyl-CoA. 3-Methylfumaryl-CoA + H2O <=> (3S)-Citramalyl-CoA (R09282, EC 4.2.1.153). Catalysed by 3-methylfumaryl-CoA hydratase: BSVBI22_B0163.
Acetoacetyl-CoA => Acetyl-CoA. 2 Acetyl-CoA <=> CoA + Acetoacetyl-CoA (R00238, EC 2.3.1.9). Catalysed by acetyl-CoA C-acetyltransferase: phbA-1 (BSVBI22_A1768), phbA-2 (BSVBI22_B0444), BSVBI22_B0786.
10-Formyltetrahydrofolate => 5,10-Methenyltetrahydrofolate. 5,10-Methenyltetrahydrofolate + H2O <=> 10-Formyltetrahydrofolate + H+ (R01655, EC 3.5.4.9). Catalysed by methylenetetrahydrofolate dehydrogenase (NADP+) / methenyltetrahydrofolate cyclohydrolase: folD (BSVBI22_B0773).
5,10-Methenyltetrahydrofolate => 5,10-Methylenetetrahydrofolate. 5,10-Methylenetetrahydrofolate + NADP+ <=> 5,10-Methenyltetrahydrofolate + NADPH (R01220, EC 1.5.1.5). Catalysed by methylenetetrahydrofolate dehydrogenase (NADP+) / methenyltetrahydrofolate cyclohydrolase: folD.
5,10-Methylenetetrahydrofolate => 5-Methyltetrahydrofolate. 5-Methyltetrahydrofolate + NAD+ <=> 5,10-Methylenetetrahydrofolate + NADH + H+ (R07168, EC 1.5.1.54). Catalysed by methylenetetrahydrofolate reductase (NADH): metF (BSVBI22_A1444).
Acetyl phosphate <=> Acetate. ATP + Acetate <=> ADP + Acetyl phosphate (R00315, EC 2.7.2.1). Catalysed by acetate kinase: BSVBI22_B0382.
Acetate => Acetyl-CoA. ATP + Acetate + CoA <=> AMP + Diphosphate + Acetyl-CoA (R00235, EC 6.2.1.1). Catalysed by acetyl-CoA synthetase: BSVBI22_A1807, BSVBI22_B0446.
